One subsystem of Path2Models BMID000000140846, a genome-scale metabolic model of Zymomonas mobilis subsp. mobilis (strain NCIB 11163): 16 reactions and 15 genes.
The model assigns no subsystems; reactions are grouped by the KEGG pathway of their KEGG reaction, so a group may be only a fragment of its pathway. Arrows are two-way because the pipeline did not curate directions.

reaction | equation | compartment | EC | gene rule | PMID
ATP:L-aspartate 4-phosphotransferase | ATP + L-aspartate(1-) <=> 4-phosphonato-L-aspartic acid(2-) + ADP | intracellular | 2.7.2.4 | Za10_1564 | -
L-Aspartate-4-semialdehyde:NADP+ oxidoreductase (phosphorylating) | H(+) + 4-phosphonato-L-aspartic acid(2-) + NADPH <=> L-aspartate 4-semialdehyde + NADP(+) + phosphate | intracellular | 1.2.1.11 | Za10_1780 | -
L-Homoserine:NAD+ oxidoreductase | H(+) + NADH(2-) + L-aspartate 4-semialdehyde <=> L-homoserine zwitterion + NAD(+) | intracellular | 1.1.1.3 | Za10_0771 | -
L-homoserine:NADP+ oxidoreductase | H(+) + L-aspartate 4-semialdehyde + NADPH <=> L-homoserine zwitterion + NADP(+) | intracellular | 1.1.1.3 | Za10_0771 | -
2,3,4,5-Tetrahydrodipicolinate:NADP+ oxidoreductase | H(+) + NADPH + (S)-2,3-dihydrodipicolinate <=> (S)-2,3,4,5-tetrahydrodipicolinate(2-) + NADP(+) | intracellular | 1.3.1.26 | Za10_0565 | -
2,3,4,5-Tetrahydrodipicolinate:NAD+ oxidoreductase | H(+) + NADH(2-) + (S)-2,3-dihydrodipicolinate <=> (S)-2,3,4,5-tetrahydrodipicolinate(2-) + NAD(+) | intracellular | 1.3.1.26 | Za10_0565 | -
Succinyl-CoA:2,3,4,5-tetrahydropyridine-2,6-dicarboxylate N-succinyltransferase | H2O + (S)-2,3,4,5-tetrahydrodipicolinate(2-) + succinyl-CoA(5-) <=> CoA + L-2-succinylamino-6-oxoheptanedioate(3-) | intracellular | 2.3.1.117 | Za10_0816 | -
N-Succinyl-L-2,6-diaminoheptanedioate:2-oxoglutarate amino-transferase | L-2-succinylamino-6-oxoheptanedioate(3-) + L-glutamate <=> N-(3-carboxylatopropionyl)-LL-2,6-diaminopimelate(2-) + 2-oxoglutarate | intracellular | 2.6.1.17 | Za10_0837 | -
acetyl-CoA:2-oxoglutarate C-acetyltransferase (thioester-hydrolysing, carboxymethyl forming) | H2O + 2-oxoglutarate + acetyl-CoA(4-) <=> H(+) + (2R)-homocitrate + CoA | intracellular | 2.3.3.14, 4.1.3.21 | Za10_1400 | -
2-Hydroxybutane-1,2,4-tricarboxylate hydro-lyase | H2O + but-1-ene-1,2,4-tricarboxylate <=> (2R)-homocitrate | intracellular | 4.2.1.114, 4.2.1.36, 4.2.1.79 | Za10_0710 | -
N-Succinyl-LL-2,6-diaminoheptanedioate amidohydrolase | succinate(2-) + (2S,6S)-2,6-diaminopimelic acid dizwitterion <=> N-(3-carboxylatopropionyl)-LL-2,6-diaminopimelate(2-) + H2O | intracellular | 3.5.1.18 | Za10_1584 | -
L-aspartate-4-semialdehyde hydro-lyase [adding pyruvate and cyclizing; (2S,4S)-4-hydroxy-2,3,4,5-tetrahydrodipicolinate-forming] | pyruvate + L-aspartate 4-semialdehyde <=> H(+) + H2O + (4S)-4-hydroxy-2,3,4,5-tetrahydro-(2S)-dipicolinate | intracellular | 4.3.3.-, 4.3.3.7 | Za10_0553 or Za10_1385 | -
UDP-N-acetylmuramoyl-L-alanyl-D-glutamyl-meso-2,6-diaminoheptanedioate:D-alanyl-D-alanine ligase(ADP-forming) | H(+) + UDP-N-acetylmuramoyl-L-alanyl-D-glutamyl-6-carboxy-L-lysyl-D-alanyl-D-alanine + ADP + phosphate <=> UDP-N-acetylmuramoyl-L-alanyl-D-gamma-glutamyl-meso-2,6-diaminoheptanedioate(4-) + ATP + D-alanyl-D-alanine | intracellular | 6.3.2.10, 6.3.2.15 | Za10_0461 | -
UDP-N-acetylmuramoyl-L-alanyl-D-glutamate:(L)-meso-2,6-diaminoheptanedioate gamma-ligase (ADP-forming) | H(+) + UDP-N-acetylmuramoyl-L-alanyl-D-gamma-glutamyl-meso-2,6-diaminoheptanedioate(4-) + ADP + phosphate <=> ATP + meso-2,6-diaminopimelic acid dizwitterion + UDP-N-acetylmuramoyl-L-alanyl-D-glutamate(4-) | intracellular | 6.3.2.13 | Za10_0462 | -
LL-2,6-Diaminoheptanedioate 2-epimerase | (2S,6S)-2,6-diaminopimelic acid dizwitterion <=> meso-2,6-diaminopimelic acid dizwitterion | intracellular | 5.1.1.7 | Za10_0242 | -
meso-2,6-diaminoheptanedioate carboxy-lyase (L-lysine-forming) | H(+) + meso-2,6-diaminopimelic acid dizwitterion <=> CO(2) + L-lysinium(1+) | intracellular | 4.1.1.20 | Za10_1458 | -

Subsystem: Lysine biosynthesis